One subsystem of 1009464.3 (emmamglass/bacterialvaginosis_interactions), a genome-scale metabolic model of Gardnerella vaginalis HMP9231: 9 reactions and 7 genes.
The model file names no subsystems; reactions are grouped by the subsystem or pathway that their identifiers have in BiGG, VMH, KEGG or MetaCyc, so a group may be only a fragment of its pathway.
Gene identifiers with a prefix, such as tfr:BR63_04245, appear to be sequence matches in KEGG and can belong to other species.

1. (E)-4-hydroxy-3-methylbut-2-en-1-yl diphosphate reductase, EC 1.17.1.2
   1-Hydroxy-2-methyl-2-butenyl 4-diphosphate + NADH + H+ -> H2O + NAD + DMAPP  (cytosol)
   Genes: tfr:BR63_04245

2. Isopentenylpyrophosphate Isomerase, EC 5.3.3.2
   Isopentenyldiphosphate <-> DMAPP  (cytosol)
   Genes: gvg:HMPREF0421_21151 or gvh:HMPREF9231_0386

3. (2E,6E)-farnesyl diphosphate synthetase, EC 2.5.1.1
   Isopentenyldiphosphate + DMAPP -> PPi + H+ + Geranyldiphosphate  (cytosol)
   Genes: gvh:HMPREF9231_0947

4. (2E,6E)-farnesyl diphosphate synthase, EC 2.5.1.10
   Geranyldiphosphate + Isopentenyldiphosphate -> Farnesyldiphosphate + PPi + H+  (cytosol)
   Genes: gvh:HMPREF9231_0947

5. Trans,Trans-Farnesyl-Diphosphate:Isopentenyl-Diphosphate Farnesyltranstransferase, EC 2.5.1.29
   Isopentenyldiphosphate + Farnesyldiphosphate -> Geranylgeranyl diphosphate + PPi + H+  (cytosol)
   Genes: gvh:HMPREF9231_0947

6. (E)-4-hydroxy-3-methylbut-2-en-1-yl diphosphate reductase, EC 1.17.1.2
   NADPH + H+ + 1-Hydroxy-2-methyl-2-butenyl 4-diphosphate -> H2O + NADP + Isopentenyldiphosphate  (cytosol)
   Genes: tfr:BR63_04245

7. Di-Trans,Poly-Cis-Decaprenyl-Diphosphate:Isopentenyl-Diphosphate, EC 2.5.1.31
   7 Isopentenyldiphosphate + trans,trans,cis-Geranylgeranyl diphosphate -> Bactoprenyl diphosphate + 7 PPi + 7 H+  (cytosol)
   Genes: gvg:HMPREF0421_20508

8. Atp:(R)-5-Diphosphomevalonate Carboxy-Lyase (Adding Atp; Isopentenyl-Diphosphate-Forming), EC 4.1.1.33
   5-diphosphomevalonate + ATP -> Isopentenyldiphosphate + ADP + Phosphate + CO2  (cytosol)
   Genes: gvh:HMPREF9231_0384

9. Hydroxymethylglutaryl-Coa Reductase, EC 1.1.1.88
   Mevalonic acid + 2 NAD + CoA <-> 2 NADH + 2 H+ + HMG-CoA  (cytosol)
   Genes: gvh:HMPREF9231_0431

Genes: gvg:HMPREF0421_20508, gvg:HMPREF0421_21151, gvh:HMPREF9231_0386, tfr:BR63_04245, gvh:HMPREF9231_0947, gvh:HMPREF9231_0384, gvh:HMPREF9231_0431

Subsystem: Terpenoid backbone biosynthesis